KBase model GCF_000013285.1, a genome-scale metabolic model of Clostridium perfringens ATCC 13124: subsystems with one or two reactions
The model file names no subsystems; reactions are grouped by the subsystem or pathway that their identifiers have in BiGG, VMH, KEGG or MetaCyc, so a group may be only a fragment of its pathway.

1. (S)-3-Hydroxybutanoyl-CoA:NADP+ oxidoreductase, EC 1.1.1.157
   NADP + (S)-3-Hydroxybutyryl-CoA <=> NADPH + H+ + Acetoacetyl-CoA  (cytosol)
   Genes: CPF_RS12605
Subsystem: Benzoate degradation

1. S-ribosylhomocysteine lyase, EC 4.4.1.21
   S-Ribosylhomocysteine => Homocysteine + 4-5-dihydroxy-2-3-pentanedione  (cytosol)
   Genes: CPF_RS00870
Subsystem: S-adenosyl-L-methionine cycle I

1. ATP:D-fructose-6-phosphate 1-phosphotransferase, EC 2.7.1.11
   ATP + D-fructose-6-phosphate <=> ADP + H+ + D-fructose-1,6-bisphosphate  (cytosol)
   Genes: CPF_RS01775 and CPF_RS06775
2. D-fructose-1,6-bisphosphate D-glyceraldehyde-3-phosphate-lyase (glycerone-phosphate-forming), EC 4.1.2.13
   D-fructose-1,6-bisphosphate <=> Glycerone-phosphate + Glyceraldehyde3-phosphate  (cytosol)
   Genes: CPF_RS07575
Subsystem: Methane metabolism

1. L-ribulose-5-phosphate 4-epimerase, EC 5.1.3.4
   L-ribulose-5-phosphate <=> D-Xylulose5-phosphate  (cytosol)
   Genes: CPF_RS03250
2. UTP:alpha-D-glucose-1-phosphate uridylyltransferase, EC 2.7.7.9
   UTP + Glucose-1-phosphate <=> PPi + UDP-glucose  (cytosol)
   Genes: CPF_RS02440 and CPF_RS02420
Subsystem: Pentose and glucuronate interconversions

1. diphosphate phosphohydrolase, EC 3.6.1.1
   H2O + PPi => 2 Phosphate + H+  (cytosol)
   Genes: CPF_RS10865 or CPF_RS11260
Subsystem: (aminomethyl)phosphonate degradation

1. L-Serine hydro-lyase (adding homocysteine), EC 4.2.1.22
   L-Serine + Homocysteine <=> H2O + Cystathionine  (cytosol)
   Genes: CPF_RS00865
Subsystem: Methionine Metabolism

1. O3-acetyl-L-serine:thiosulfate 2-amino-2-carboxyethyltransferase (reducing, L-cysteine-forming), EC 2.5.1.47, 2.5.1.49
   H2S2O3 + O-Acetyl-L-serine + trdrd => Acetate + H+ + Sulfite + L-Cysteine + trdox  (cytosol)
   Genes: CPF_RS07435
Subsystem: Cysteine Metabolism

1. ATP:acetate phosphotransferase, EC 2.7.2.1, 2.7.2.15
   ATP + Acetate <=> ADP + Acetylphosphate  (cytosol)
   Genes: CPF_RS09610 and CPF_RS01065
2. acetyl-CoA:phosphate acetyltransferase, EC 2.3.1.8
   Phosphate + Acetyl-CoA <=> CoA + Acetylphosphate  (cytosol)
   Genes: CPF_RS09615
Subsystem: Taurine and hypotaurine metabolism

1. H2Ot5
   H2O [cytosol] => H2O [extracellular space]
2. GLUt2
   L-Glutamate [extracellular space] + H+ [extracellular space] <=> L-Glutamate [cytosol] + H+ [cytosol]
   Genes: CPF_RS03750
Subsystem: Transport, Vacuolar

1. dihydroorotic acid (menaquinone-8), EC 1.3.3.1
   S-Dihydroorotate + Menaquinone 8 => Orotate + Menaquinol 8  (cytosol)
   Genes: CPF_RS06740 and CPF_RS06745
Subsystem: Purine and Pyrimidine Biosynthesis

1. (S)-3-Hydroxybutanoyl-CoA:NAD+ oxidoreductase, EC 1.1.1.211, 1.1.1.35
   NAD + (S)-3-Hydroxybutyryl-CoA <=> NADH + H+ + Acetoacetyl-CoA  (cytosol)
   Genes: CPF_RS12605
2. Acetyl-CoA:acetyl-CoA C-acetyltransferase, EC 2.3.1.9
   2 Acetyl-CoA <=> CoA + Acetoacetyl-CoA  (cytosol)
   Genes: CPF_RS11995 or CPF_RS11995
Subsystem: Fatty Acid Degradation

1. UDP-N-acetyl-D-mannosamine:N-acetyl-beta-D-glucosaminyldiphosphoundecaprenol beta-1,4-N-acetylmannosaminyltransferase, EC 2.4.1.187
   UDP-N-acetyl-D-mannosamine + Undecaprenyl diphospho N-acetyl-glucosamine <=> UDP + N-Acetyl-beta-D-mannosaminyl-1,4-N-acetyl-D- glucosaminyldiphosphoundecaprenol  (cytosol)
   Genes: CPF_RS10335
Subsystem: poly(ribitol phosphate) wall teichoic acid biosynthesis I (B. subtilis)

1. NMN permease
   Nicotinamide ribonucleotide [extracellular space] <=> Nicotinamide ribonucleotide [cytosol]
   Genes: CPF_RS01945
2. Potassium uptake, EC 1.A.1.-.-
   K+ [extracellular space] <=> K+ [cytosol]
   Genes: CPF_RS14575
Subsystem: Transport, Outer Membrane Porin

1. glycerol transport in/out via diffusion reversible
   Glycerol [cytosol] <=> Glycerol [extracellular space]
   Genes: CPF_RS14075 and CPF_RS05735
Subsystem: glycerol degradation I

1. trans-hexaprenyltranstransferase, EC 2.5.1.-, 2.5.1.30
   Isopentenyldiphosphate + all-trans-Hexaprenyl diphosphate => PPi + H+ + all-trans-Heptaprenyl diphosphate  (cytosol)
   Genes: CPF_RS11505 and CPF_RS12135
Subsystem: Teichoic acid biosynthesis

1. acyl-CoA:sn-glycerol-3-phosphate 1-O-acyltransferase, EC 2.3.1.15
   Glycerol-3-phosphate + strcoa => CoA + 1-octadecanoyl-sn-glycerol 3-phosphate  (cytosol)
   Genes: CPF_RS09595
Subsystem: superpathway of phospholipid biosynthesis I (bacteria)

1. Sedoheptulose 1,7-bisphosphate D-glyceraldehyde-3-phosphate-lyase, EC 4.1.2.-, 4.1.2.13
   Sedoheptulose 1,7-bisphosphate <=> Glycerone-phosphate + D-Erythrose4-phosphate  (cytosol)
   Genes: CPF_RS07575
2. D-Fructose 6-phosphate:D-glyceraldehyde-3-phosphate glycolaldehyde transferase, EC 2.2.1.1
   D-fructose-6-phosphate + Glyceraldehyde3-phosphate <=> D-Xylulose5-phosphate + D-Erythrose4-phosphate  (cytosol)
   Genes: CPF_RS01500 or CPF_RS01495
Subsystem: Carbon fixation in photosynthetic organisms

1. rxn04712, EC 4.1.99.-
   Fumarate + 2-Methylnaphthalene => Naphthyl-2-methyl-succinic acid  (cytosol)
   Genes: CPF_RS03580
Subsystem: Naphthalene degradation

1. Superoxide:superoxide oxidoreductase, EC 1.15.1.1
   2 H+ + 2 O2- => O2 + H2O2  (cytosol)
   Genes: CPF_RS07040
Subsystem: superoxide radicals degradation

1. L-ascorbate 6-phosphate lactonase, EC 3.1.1.-
   H2O + L-Ascorbate 6-phosphate => 3-keto-L-gulonate-6-phosphate  (cytosol)
   Genes: CPF_RS03225
Subsystem: Ascorbate and aldarate metabolism

1. GTP 7,8-8,9-dihydrolase, EC 3.5.4.16
   H2O + GTP => Formate + H+ + 7,8-Dihydroneopterin 3'-triphosphate  (cytosol)
   Genes: CPF_RS06220
2. 1,4-dihydroxy-2-naphthoate octaprenyltransferase, EC 2.5.1.74
   1-4-Dihydroxy-2-naphthoate + Farnesylfarnesylgeraniol => CO2 + PPi + 2-Demethylmenaquinol 8  (cytosol)
Subsystem: superpathway of chorismate metabolism

1. Choline sulfate sulfohydrolase, EC 3.1.6.6
   H2O + Choline sulfate => Sulfate + H+ + Choline  (cytosol)
   Genes: CPF_RS01130
Subsystem: choline-O-sulfate degradation

1. Farnesyl diphosphate:Isopentenyl diphosphate farnesyl cistransferase, EC 2.5.1.-
   Isopentenyldiphosphate + Farnesyldiphosphate => PPi + H+ + trans,trans,cis-Geranylgeranyl diphosphate  (cytosol)
   Genes: CPF_RS08785 and CPF_RS09475
Subsystem: rubber biosynthesis

1. F(1)-ATPase, EC 3.6.3.14, 7.1.2.2
   ADP [cytosol] + Phosphate [cytosol] + 4 H+ [extracellular space] <=> H2O [cytosol] + ATP [cytosol] + 3 H+ [cytosol]
   Genes: CPF_RS11955 and CPF_RS11950 and CPF_RS11965 and CPF_RS11960 and CPF_RS11970
Subsystem: ATP biosynthesis

1. S-adenosyl-L-methionine:uroporphyrinogen-III C-methyltransferase, EC 2.1.1.107
   S-Adenosyl-L-methionine + UroporphyrinogenIII <=> S-Adenosyl-homocysteine + H+ + Precorrin 1  (cytosol)
   Genes: CPF_RS08195
2. S-adenosyl-L-methionine:precorrin-1 C-methyltransferase, EC 2.1.1.107
   S-Adenosyl-L-methionine + Precorrin 1 <=> S-Adenosyl-homocysteine + Precorrin 2  (cytosol)
   Genes: CPF_RS08195
Subsystem: adenosylcobalamin biosynthesis II (aerobic)

1. alanine racemase, EC 5.1.1.1
   L-Alanine <=> D-Alanine  (cytosol)
   Genes: CPF_RS04250 and CPF_RS06430
2. D-AlanineD-Alanine ligase (ADP-forming), EC 6.3.2.4
   ATP + 2 D-Alanine => ADP + Phosphate + H+ + Ala-Ala  (cytosol)
Subsystem: D-Alanine metabolism

1. D-lactate dehydrogenase, EC 1.1.-.-, 1.1.2.4, 1.1.5.-
   D-Lactate + Ubiquinone-8 => Pyruvate + Ubiquinol-8  (cytosol)
   Genes: CPF_RS02555
Subsystem: superpathway of methylglyoxal degradation

1. geranylgeranyl-diphosphate:isopentenyl-diphosphate transtransferase, EC 2.5.1.81
   Isopentenyldiphosphate + Geranylgeranyl diphosphate => PPi + H+ + pendp  (cytosol)
   Genes: CPF_RS11505 and CPF_RS12135
Subsystem: ophiobolin F biosynthesis

1. UDP-N-acetyl-D-glucosamine:undecaprenyl-phosphate N-acetyl-D-glucosamine phosphotransferase, EC 2.7.8.33
   UDP-N-acetylglucosamine + Undecaprenylphosphate <=> UMP + Undecaprenyl diphospho N-acetyl-glucosamine  (cytosol)
   Genes: CPF_RS09165
Subsystem: enterobacterial common antigen biosynthesis

1. PPTT, EC 2.5.1.-, 2.5.1.33
   Isopentenyldiphosphate + pendp => PPi + H+ + all-trans-Hexaprenyl diphosphate  (cytosol)
   Genes: CPF_RS11505 and CPF_RS12135
Subsystem: Quinone Biosynthesis

1. ATP:selenide, water phosphotransferase, EC 2.7.9.3
   H2O + ATP + Selenide <=> Phosphate + AMP + 2 H+ + Selenophosphate  (cytosol)
   Genes: CPF_RS11570
Subsystem: Selenocompound metabolism

1. Propane-1,2-diol:NAD+ 1-oxidoreductase, EC 1.1.1.21
   NADP + 1,2-Propanediol <=> NADPH + H+ + Lactaldehyde  (cytosol)
   Genes: CPF_RS04365
Subsystem: 1,2-propanediol biosynthesis from lactate (engineered)

1. 7,8-Diaminononanoate:carbon-dioxide cyclo-ligase, EC 6.3.3.3
   ATP + CO2 + 7-8-Diaminononanoate => ADP + Phosphate + 3 H+ + Dethiobiotin  (cytosol)
   Genes: CPF_RS08710
Subsystem: Biotin metabolism

1. potassium transport out via proton antiport, EC 2.A.37.-.-
   H+ [extracellular space] + K+ [cytosol] <=> H+ [cytosol] + K+ [extracellular space]
   Genes: CPF_RS10425 or CPF_RS10420
Subsystem: Channel-type facilitator

1. isochorismate pyruvate-lyase (salicylate-forming), EC 4.2.99.21
   Isochorismate => Pyruvate + SALC  (cytosol)
   Genes: CPF_RS03580
Subsystem: Biosynthesis of siderophore group nonribosomal peptides

1. rxn03931, EC 3.7.1.-
   H2O + DKDI => H+ + DKH  (cytosol)
   Genes: CPF_RS00465
Subsystem: Inositol Metabolism

1. 5-Oxopent-3-ene-1,2,5-tricarboxylate carboxy-lyase, EC 4.1.1.68
   H+ + 5-Carboxy-2-oxohept-3-enedioate => CO2 + 2-Hydroxyhepta-2,4-dienedioate  (cytosol)
   Genes: CPF_RS05435
Subsystem: Tyrosine metabolism

1. adenylate kinase (Inorganic triphosphate)
   AMP + Triphosphate <=> ADP + PPi  (cytosol)
   Genes: CPF_RS13145
Subsystem: Nucleotide Metabolism

1. (S)-dihydroorotate:quinone oxidoreductase, EC 1.3.3.1, 1.3.5.2
   S-Dihydroorotate + Ubiquinone-8 => Orotate + Ubiquinol-8  (cytosol)
   Genes: CPF_RS06740 and CPF_RS06745
Subsystem: superpathway of histidine, purine, and pyrimidine biosynthesis

1. ATP:Sedoheptulose 7-phosphate 1-phosphotransferase, EC 2.7.1.11
   ATP + Sedoheptulose7-phosphate <=> ADP + H+ + Sedoheptulose 1,7-bisphosphate  (cytosol)
   Genes: CPF_RS01775 and CPF_RS06775
Subsystem: sedoheptulose bisphosphate bypass

1. cellobiose transport via PEP:Pyr PTS
   Phosphoenolpyruvate [cytosol] + CELB [extracellular space] <=> Pyruvate [cytosol] + cellobiose 6-phoshate [cytosol]
   Genes: CPF_RS14190 or CPF_RS12160
Subsystem: Transport, periplasmatic

1. fumarate reductase, EC 1.3.99.1
   Fumarate + 2-Demethylmenaquinol 8 => Succinate + 2-Demethylmenaquinone 8  (cytosol)
2. fumarate reductase, EC 1.3.99.1
   Fumarate + Menaquinol 8 => Succinate + Menaquinone 8  (cytosol)
Subsystem: Citric Acid Cycle

1. acetyl-CoA:acetoacetyl-CoA C-acetyltransferase (thioester-hydrolysing, carboxymethyl-forming), EC 2.3.3.10, 4.1.3.5
   H2O + Acetyl-CoA + Acetoacetyl-CoA => CoA + H+ + HMG-CoA  (cytosol)
Subsystem: Synthesis and degradation of ketone bodies

1. (S)-3-methyl-2-oxopentanoate:NAD+ 2-oxidoreductase (CoA-methylbutanoylating), EC 1.2.1.-, 1.2.1.25
   NADH + CO2 + 2-Methylbutyryl-CoA => NAD + CoA + 3MOP  (cytosol)
Subsystem: L-isoleucine degradation I

1. L-Aspartate-4-semialdehyde hydro-lyase (adding pyruvate and cyclizing), EC 4.2.1.52
   Pyruvate + L-Aspartate4-semialdehyde => 2 H2O + H+ + Dihydrodipicolinate  (cytosol)
Subsystem: L-lysine biosynthesis I

1. UDPglucose:D-glucose-6-phosphate 1-alpha-D-glucosyltransferase, EC 2.4.1.15
   UDP + Trehalose 6-phosphate => UDP-glucose + D-glucose-6-phosphate  (cytosol)
Subsystem: trehalose biosynthesis I

1. acetyl-CoA:3-methyl-2-oxobutanoate C-acetyltransferase (thioester-hydrolysing, carboxymethyl-forming), EC 2.3.3.13, 4.1.3.12
   H2O + Acetyl-CoA + 3-Methyl-2-oxobutanoate => CoA + H+ + 2-Isopropylmalate  (cytosol)
Subsystem: Valine, leucine and isoleucine biosynthesis

1. Fatty acid biosynthesis (n-C18:0)
   16 NADPH + 15 H+ + Acetoacetyl-ACP + 7 Malonyl-acyl-carrierprotein- => 8 H2O + 16 NADP + 7 CO2 + 7 ACP + Octadecanoyl-ACP  (cytosol)
2. b-ketoacyl synthetase (n-C18:1)
   15 NADPH + Acetyl-CoA + 22 H+ + 8 Malonyl-CoA => 7 H2O + 15 NADP + 9 CoA + 8 CO2 + octadecenoate  (cytosol)
Subsystem: Fatty acid synthesis